Metabolic pathways - Treponema denticola (part 3 of 3)
KEGG pathway tde01100
Organism: Treponema denticola (Prokaryotes > Bacteria > Spirochaetota > Treponema)
The steps and any description are KEGG's general ones. This genome's genes are matched to them by orthology.

[Further reactions]
  ATP <=> dATP. ATP + Formate <=> dATP + CO2 + H2O (R11634, EC 1.1.98.6). Catalysed by ribonucleoside-triphosphate reductase (formate): nrdD.
  L-Methionine <=> Methanethiol. L-Methionine + H2O <=> Methanethiol + Ammonia + 2-Oxobutanoate (R00654, EC 4.4.1.11). Catalysed by methionine-gamma-lyase: megL (TDE_2200).
  Cob(I)yrinate a,c diamide <=> Adenosyl cobyrinate a,c diamide. Cob(I)yrinate a,c diamide + ATP <=> Adenosyl cobyrinate a,c diamide + Triphosphate (R05220, EC 2.5.1.17). Catalysed by cob(I)alamin adenosyltransferase: cobO.
  1-(5'-Phosphoribosyl)-5-amino-4-imidazolecarboxamide <=> 5-Amino-4-imidazolecarboxyamide. 1-(5'-Phosphoribosyl)-5-amino-4-imidazolecarboxamide + Diphosphate <=> 5-Amino-4-imidazolecarboxyamide + 5-Phospho-alpha-D-ribose 1-diphosphate (R04378, EC 2.4.2.7). Catalysed by adenine phosphoribosyltransferase: apt.
  Hypoxanthine <=> Deoxyinosine. Deoxyinosine + Orthophosphate <=> Hypoxanthine + 2-Deoxy-D-ribose 1-phosphate (R02748, EC 2.4.2.1). Catalysed by purine-nucleoside phosphorylase: deoD.
  Dimethylallyl diphosphate <=> tRNA containing 6-isopentenyladenosine. Dimethylallyl diphosphate + tRNA adenine <=> Diphosphate + tRNA containing 6-isopentenyladenosine (R01122, EC 2.5.1.75). Catalysed by tRNA dimethylallyltransferase: miaA-1 (TDE_0057), miaA-2 (TDE_1447).
  D-Fructose <=> D-Fructose 6-phosphate. ATP + D-Fructose <=> ADP + D-Fructose 6-phosphate (R00760, EC 2.7.1.1). Catalysed by hexokinase: TDE_2469.
  D-Fructose 1-phosphate <=> Glycerone phosphate. D-Fructose 1-phosphate <=> Glycerone phosphate + D-Glyceraldehyde (R02568, EC 4.1.2.13). Catalysed by fructose-bisphosphate aldolase, class I: TDE_0340.
  alpha-D-Glucose <=> beta-D-Glucose (R01602, EC 5.1.3.3). Catalysed by aldose 1-epimerase: galM.
  beta-D-Glucose <=> beta-D-Glucose 6-phosphate. ATP + beta-D-Glucose <=> ADP + beta-D-Glucose 6-phosphate (R01600, EC 2.7.1.1). Catalysed by hexokinase: TDE_2469.
  alpha-D-Glucose <=> Dextrin. Dextrin + H2O <=> D-Glucose + Dextrin (R01791, EC 3.2.1.10). Catalysed by oligo-1,6-glucosidase: TDE_0107.
  CTP <=> CMP. CTP + H2O <=> CMP + Diphosphate (R00515, EC 3.6.1.-). Catalysed by nucleoside triphosphate pyrophosphatase: maf (TDE_2348).
  Cytidine <=> Uridine. Cytidine + H2O <=> Uridine + Ammonia (R01878, EC 3.5.4.5). Catalysed by cytidine deaminase: cdd (TDE_1931).
  Cytidine <=> Cytosine. Cytidine + Orthophosphate <=> Cytosine + alpha-D-Ribose 1-phosphate (R02296, EC 2.4.2.2). Catalysed by pyrimidine-nucleoside phosphorylase: pdp.
  CMP <=> Cytidine. ATP + Cytidine <=> ADP + CMP (R00513, EC 2.7.1.48). Catalysed by uridine kinase: TDE_2289.
  CMP <=> Cytidine. UTP + Cytidine <=> UDP + CMP (R00516). Catalysed by uridine kinase: TDE_2289.
  CMP <=> Cytidine. GTP + Cytidine <=> GDP + CMP (R00517, EC 2.7.1.48). Catalysed by uridine kinase: TDE_2289.
  CMP <=> Cytidine. dATP + Cytidine <=> dADP + CMP (R01548). Catalysed by uridine kinase: TDE_2289.
  CMP <=> Cytidine. dGTP + Cytidine <=> dGDP + CMP (R02091). Catalysed by uridine kinase: TDE_2289.
  CMP <=> Cytidine. dCTP + Cytidine <=> dCDP + CMP (R02371). Catalysed by uridine kinase: TDE_2289.
  CMP <=> Cytidine. dUTP + Cytidine <=> dUDP + CMP (R02372). Catalysed by uridine kinase: TDE_2289.
  CDP <=> CMP. ATP + CMP <=> ADP + CDP (R00512, EC 2.7.4.25). Catalysed by CMP/dCMP kinase: cmk (TDE_1087).
  dUDP <=> dUMP. ATP + dUMP <=> ADP + dUDP (R02098, EC 2.7.4.9). Catalysed by dTMP kinase: tmk.
  dUMP <=> dCMP. dCMP + H2O <=> dUMP + Ammonia (R01663, EC 3.5.4.12). Catalysed by dCMP deaminase: TDE_2193.
  dUTP <=> UTP. UTP + Formate <=> dUTP + CO2 + H2O (R11635, EC 1.1.98.6). Catalysed by ribonucleoside-triphosphate reductase (formate): nrdD.
  CTP <=> dCTP. CTP + Formate <=> dCTP + CO2 + H2O (R11636, EC 1.1.98.6). Catalysed by ribonucleoside-triphosphate reductase (formate): nrdD.
  L-Lysine <=> (3S)-3,6-Diaminohexanoate (R00461, EC 5.4.3.2). Catalysed by lysine 2,3-aminomutase: TDE_0069.
  L-Serine <=> Dehydroalanine. L-Serine <=> Dehydroalanine + H2O (R00590, EC 4.3.1.17). Catalysed by L-serine dehydratase: sdhA, sdhB.
  L-Serine <=> 5,10-Methylenetetrahydromethanopterin. L-Serine + 5,6,7,8-Tetrahydromethanopterin <=> 5,10-Methylenetetrahydromethanopterin + Glycine + H2O (R09099, EC 2.1.2.1). Catalysed by glycine hydroxymethyltransferase: glyA.
  Chitobiose <=> N-Acetyl-D-glucosamine. Chitobiose + H2O <=> 2 N-Acetyl-D-glucosamine (R00022, EC 3.2.1.52). Catalysed by beta-N-acetylhexosaminidase: TDE_0024, TDE_1221.
  Protoporphyrin <=> Magnesium protoporphyrin. ATP + Protoporphyrin + Magnesium cation + H2O <=> ADP + Orthophosphate + Magnesium protoporphyrin + 2 H+ (R03877, EC 6.6.1.1). Catalysed by magnesium chelatase subunit D: TDE_0750; magnesium chelatase subunit I: TDE_0751.
  alpha-D-Ribose 1-phosphate <=> D-Ribose 5-phosphate (R01057, EC 5.4.2.2). Catalysed by phosphoglucomutase: TDE_0864, TDE_1998.
  UMP <=> UTP. UTP + H2O <=> UMP + Diphosphate (R00662, EC 3.6.1.-). Catalysed by nucleoside triphosphate pyrophosphatase: maf.
  UMP <=> Uracil. UMP + Diphosphate <=> Uracil + 5-Phospho-alpha-D-ribose 1-diphosphate (R00966, EC 2.4.2.9). Catalysed by uracil phosphoribosyltransferase: TDE_1612.
  UMP <=> Uridine. UTP + Uridine <=> UDP + UMP (R00967). Catalysed by uridine kinase: TDE_2289.
  UMP <=> Uridine. GTP + Uridine <=> GDP + UMP (R00968, EC 2.7.1.48). Catalysed by uridine kinase: TDE_2289.
  UMP <=> Uridine. ITP + Uridine <=> IDP + UMP (R00970). Catalysed by uridine kinase: TDE_2289.
  UMP <=> Uridine. dGTP + Uridine <=> dGDP + UMP (R01880). Catalysed by uridine kinase: TDE_2289.
  UMP <=> Uridine. dTTP + Uridine <=> dTDP + UMP (R02097). Catalysed by uridine kinase: TDE_2289.
  UMP <=> Uridine. dCTP + Uridine <=> dCDP + UMP (R02327). Catalysed by uridine kinase: TDE_2289.
  UMP <=> Uridine. dUTP + Uridine <=> dUDP + UMP (R02332). Catalysed by uridine kinase: TDE_2289.
  Thiamin diphosphate <=> Thiamin monophosphate. Thiamin diphosphate + H2O <=> Thiamin monophosphate + Orthophosphate (R00615, EC 3.6.1.-). Catalysed by ribosome biogenesis GTPase / thiamine phosphate phosphatase: yjeQ, TDE_2727.
  Thiamin diphosphate <=> Thiamin triphosphate. Thiamin diphosphate + ADP <=> Thiamin triphosphate + AMP (R11319, EC 2.7.4.3). Catalysed by adenylate kinase: adk.
  meso-2,6-Diaminoheptanedioate <=> UDP-N-acetylmuramoyl-L-alanyl-gamma-D-glutamyl-meso-2,6-diaminopimelate. ATP + UDP-N-acetylmuramoyl-L-alanyl-D-glutamate + meso-2,6-Diaminoheptanedioate <=> ADP + Orthophosphate + UDP-N-acetylmuramoyl-L-alanyl-gamma-D-glutamyl-meso-2,6-diaminopimelate (R02788, EC 6.3.2.13). Catalysed by UDP-N-acetylmuramoyl-L-alanyl-D-glutamate--2,6-diaminopimelate ligase: TDE_0825.
  UDP-N-acetylmuramoyl-L-alanyl-gamma-D-glutamyl-meso-2,6-diaminopimelate <=> UDP-N-acetylmuramoyl-L-alanyl-D-glutamyl-6-carboxy-L-lysyl-D-alanyl-D-alanine. ATP + UDP-N-acetylmuramoyl-L-alanyl-gamma-D-glutamyl-meso-2,6-diaminopimelate + D-Alanyl-D-alanine <=> ADP + Orthophosphate + UDP-N-acetylmuramoyl-L-alanyl-D-glutamyl-6-carboxy-L-lysyl-D-alanyl-D-alanine (R04617, EC 6.3.2.10). Catalysed by UDP-N-acetylmuramoyl-tripeptide--D-alanyl-D-alanine ligase: murF (TDE_1200).
  UDP-N-acetylmuramoyl-L-alanyl-D-glutamyl-6-carboxy-L-lysyl-D-alanyl-D-alanine <=> Undecaprenyl-diphospho-N-acetylmuramoyl-L-alanyl-D-glutamyl-meso-2,6-diaminopimeloyl-D-alanyl-D-alanine. UDP-N-acetylmuramoyl-L-alanyl-D-glutamyl-6-carboxy-L-lysyl-D-alanyl-D-alanine + di-trans,poly-cis-Undecaprenyl phosphate <=> UMP + Undecaprenyl-diphospho-N-acetylmuramoyl-L-alanyl-D-glutamyl-meso-2,6-diaminopimeloyl-D-alanyl-D-alanine (R05630, EC 2.7.8.13). Catalysed by phospho-N-acetylmuramoyl-pentapeptide-transferase: mraY (TDE_2249).
  Undecaprenyl-diphospho-N-acetylmuramoyl-L-alanyl-D-glutamyl-meso-2,6-diaminopimeloyl-D-alanyl-D-alanine <=> Undecaprenyl-diphospho-N-acetylmuramoyl-(N-acetylglucosamine)-L-alanyl-D-glutamyl-meso-2,6-diaminopimeloyl-D-alanyl-D-alanine. Undecaprenyl-diphospho-N-acetylmuramoyl-L-alanyl-D-glutamyl-meso-2,6-diaminopimeloyl-D-alanyl-D-alanine + UDP-N-acetyl-alpha-D-glucosamine <=> Undecaprenyl-diphospho-N-acetylmuramoyl-(N-acetylglucosamine)-L-alanyl-D-glutamyl-meso-2,6-diaminopimeloyl-D-alanyl-D-alanine + UDP (R05032, EC 2.4.1.227). Catalysed by UDP-N-acetylglucosamine--N-acetylmuramyl-(pentapeptide) pyrophosphoryl-undecaprenol N-acetylglucosamine transferase: murG (TDE_1974).
  Sucrose <=> D-Glucose + D-Fructose. Sucrose + H2O <=> D-Fructose + D-Glucose (R00801, EC 3.2.1.10). Catalysed by oligo-1,6-glucosidase: TDE_0107.
  Cellobiose <=> D-Glucose. Cellobiose + H2O <=> 2 D-Glucose (R00306, EC 3.2.1.21). Catalysed by beta-glucosidase: TDE_1882.
  Cellodextrin <=> Cellobiose. Cellodextrin + (n-2) H2O <=> (n-2) D-Glucose + Cellobiose (R02887, EC 3.2.1.21). Catalysed by beta-glucosidase: TDE_1882.
  beta-D-Glucoside <=> D-Glucose. beta-D-Glucoside + H2O <=> D-Glucose + ROH (R03527, EC 3.2.1.21). Catalysed by beta-glucosidase: TDE_1882.
  D-Glucuronolactone <=> D-Glucarate. D-Glucuronolactone + NAD+ + 2 H2O <=> D-Glucarate + NADH + H+ (R02957, EC 1.2.1.3). Catalysed by aldehyde dehydrogenase (NAD+): TDE_2512.
  Indole-3-acetaldehyde <=> Indole-3-acetate. Indole-3-acetaldehyde + NAD+ + H2O <=> Indole-3-acetate + NADH + H+ (R02678, EC 1.2.1.3). Catalysed by aldehyde dehydrogenase (NAD+): TDE_2512.
  Nicotinate D-ribonucleotide <=> Nicotinate. Nicotinate D-ribonucleotide + Diphosphate + ADP + Orthophosphate <=> Nicotinate + 5-Phospho-alpha-D-ribose 1-diphosphate + ATP + H2O + H+ (R01724, EC 6.3.4.21). Catalysed by nicotinate phosphoribosyltransferase: TDE_0174.
  Nicotinate D-ribonucleoside <=> Nicotinate. Nicotinate D-ribonucleoside + Orthophosphate <=> Nicotinate + alpha-D-Ribose 1-phosphate + H+ (R02295, EC 2.4.2.1). Catalysed by purine-nucleoside phosphorylase: deoD.
  NAD+ <=> NADP+. ATP + NAD+ <=> ADP + NADP+ (R00104, EC 2.7.1.23). Catalysed by NAD+ kinase: TDE_1591.
  NAD+ <=> Nicotinamide. NAD+ + Histone N6-acetyl-L-lysine + H2O <=> Nicotinamide + Histone-L-lysine + O-Acetyl-ADP-ribose + H+ (R10633, EC 2.3.1.286). Catalysed by NAD-dependent protein deacetylase/lipoamidase: TDE_2277.
  NAD+ <=> Nicotinamide. NAD+ + Protein N6-acetyl-L-lysine + H2O <=> Nicotinamide + Protein lysine + O-Acetyl-ADP-ribose + H+ (R10634, EC 2.3.1.286). Catalysed by NAD-dependent protein deacetylase/lipoamidase: TDE_2277.
  NAD+ <=> NADP+. NADPH + NAD+ + H+ <=> NADP+ + NADH + H+ (R13176, EC 7.1.1.1). Catalysed by proton-translocating NAD(P)+ transhydrogenase subunit beta: pntB (TDE_1188).
  dGDP <=> dGTP. dGTP + Pyruvate <=> dGDP + Phosphoenolpyruvate (R01858, EC 2.7.1.40). Catalysed by pyruvate kinase: pyk.
  dCDP <=> dCMP. ATP + dCMP <=> ADP + dCDP (R01665, EC 2.7.4.25). Catalysed by CMP/dCMP kinase: cmk.
  L-Alanine <=> D-Alanine (R00401, EC 5.1.1.1). Catalysed by alanine racemase: alr (TDE_1095).
  L-Citrulline <=> L-Arginine. L-Arginine + H2O <=> L-Citrulline + Ammonia (R00552, EC 3.5.3.6). Catalysed by arginine deiminase: arcA (TDE_0451).
  Indole <=> L-Tryptophan. L-Tryptophan + H2O <=> Indole + Pyruvate + Ammonia (R00673, EC 4.1.99.1). Catalysed by tryptophanase: tnaA (TDE_0251).
  Pyridoxamine phosphate <=> Pyridoxamine. ATP + Pyridoxamine <=> ADP + Pyridoxamine phosphate (R02493, EC 2.7.1.35). Catalysed by pyridoxine kinase: thiD.
  Androstenedione <=> 5alpha-Androstane-3,17-dione. 5alpha-Androstane-3,17-dione + NADP+ <=> Androstenedione + NADPH + H+ (R10242, EC 1.3.1.22). Catalysed by 3-oxo-5-alpha-steroid 4-dehydrogenase 1: TDE_2697.
  Thymine <=> Thymidine. Thymidine + Orthophosphate <=> Thymine + 2-Deoxy-D-ribose 1-phosphate (R01570, EC 2.4.2.2). Catalysed by pyrimidine-nucleoside phosphorylase: pdp.
  dTTP <=> dTMP. dTTP + H2O <=> dTMP + Diphosphate (R11323, EC 3.6.1.-). Catalysed by nucleoside triphosphate pyrophosphatase: maf.
  Biotin <=> Biotinyl-5'-AMP. ATP + Biotin <=> Diphosphate + Biotinyl-5'-AMP (R01074, EC 6.3.4.15). Catalysed by BirA family transcriptional regulator, biotin operon repressor / biotin---[acetyl-CoA-carboxylase] ligase: birA (TDE_0041).
  Biotinyl-5'-AMP <=> Holo-[carboxylase]. Biotinyl-5'-AMP + Apo-[carboxylase] <=> AMP + Holo-[carboxylase] (R05145, EC 6.3.4.15). Catalysed by BirA family transcriptional regulator, biotin operon repressor / biotin---[acetyl-CoA-carboxylase] ligase: birA.
  Maltose <=> D-Glucose. Amylose + n D-Glucose <=> n Maltose (R05196, EC 2.4.1.25). Catalysed by 4-alpha-glucanotransferase: malQ.
  L-Ornithine <=> L-Proline. L-Ornithine <=> L-Proline + Ammonia (R00671, EC 4.3.1.12). Catalysed by ornithine cyclodeaminase: arcB (TDE_2754).
  Naringenin <=> Naringenin 7-O-beta-D-glucoside. Naringenin 7-O-beta-D-glucoside + H2O <=> Naringenin + beta-D-Glucose (R13081, EC 3.2.1.21). Catalysed by beta-glucosidase: TDE_1882.
  (S)-4-Hydroxymandelonitrile <=> Dhurrin. Dhurrin + H2O <=> (S)-4-Hydroxymandelonitrile + beta-D-Glucose (R10035, EC 3.2.1.21). Catalysed by beta-glucosidase: TDE_1882.
  3-Dehydrosphinganine <=> Oxidized ceramide. 3-Dehydrosphinganine + Acyl-CoA <=> Oxidized ceramide + CoA (R13552, EC 2.3.1.-). Catalysed by bacterial ceramide synthase: TDE_1481.
  Galactosylceramide <=> GM4. Galactosylceramide + N-Acetylneuraminate <=> GM4 + H2O (R04018, EC 3.2.1.18). Catalysed by sialidase-1: TDE_0471.
  Trimethylamine <=> Betaine. Acetyl phosphate + Trimethylamine + Thioredoxin disulfide + H2O <=> Betaine + Orthophosphate + Thioredoxin (R07228, EC 1.21.4.4). Catalysed by glycine/sarcosine/betaine reductase complex component A: grdA (TDE_0745); glycine/sarcosine/betaine reductase complex component C subunit alpha: grdD (TDE_0239); glycine/sarcosine/betaine reductase complex component C subunit beta: grdC (TDE_0240).
  Propanoate <=> Propanoyl-CoA. ATP + Propanoate + CoA <=> AMP + Diphosphate + Propanoyl-CoA (R00925, EC 6.2.1.1). Catalysed by acetyl-CoA synthetase: TDE_0040.
  Propanoate <=> Propanoyl phosphate. ATP + Propanoate <=> ADP + Propanoyl phosphate (R01353, EC 2.7.2.1). Catalysed by acetate kinase: ackA.
  D-Tagatose 6-phosphate <=> D-Tagatose 1,6-bisphosphate. D-Tagatose 6-phosphate + ATP <=> D-Tagatose 1,6-bisphosphate + ADP (R03236, EC 2.7.1.11). Catalysed by 6-phosphofructokinase 1: pfk.
  D-Tagatose 6-phosphate <=> D-Tagatose 1,6-bisphosphate. CTP + D-Tagatose 6-phosphate <=> CDP + D-Tagatose 1,6-bisphosphate (R03237, EC 2.7.1.11). Catalysed by 6-phosphofructokinase 1: pfk.
  D-Tagatose 6-phosphate <=> D-Tagatose 1,6-bisphosphate. UTP + D-Tagatose 6-phosphate <=> UDP + D-Tagatose 1,6-bisphosphate (R03238, EC 2.7.1.11). Catalysed by 6-phosphofructokinase 1: pfk.
  D-Tagatose 6-phosphate <=> D-Tagatose 1,6-bisphosphate. ITP + D-Tagatose 6-phosphate <=> IDP + D-Tagatose 1,6-bisphosphate (R03239, EC 2.7.1.11). Catalysed by 6-phosphofructokinase 1: pfk.
  Glycerone <=> Glycerone phosphate. Phosphoenolpyruvate + Glycerone <=> Pyruvate + Glycerone phosphate (R01012, EC 2.7.1.121). Catalysed by phosphoenolpyruvate---glycerone phosphotransferase subunit DhaK: TDE_2360; phosphoenolpyruvate---glycerone phosphotransferase subunit DhaL: TDE_2359.
  4-Aminobutyraldehyde <=> 4-Aminobutanoate. 4-Aminobutyraldehyde + NADP+ + H2O <=> 4-Aminobutanoate + NADPH + H+ (R01986, EC 1.2.1.3). Catalysed by aldehyde dehydrogenase (NAD+): TDE_2512.
  4-Aminobutyraldehyde <=> 4-Aminobutanoate. 4-Aminobutyraldehyde + NAD+ + H2O <=> 4-Aminobutanoate + NADH + H+ (R02549, EC 1.2.1.3). Catalysed by aldehyde dehydrogenase (NAD+): TDE_2512.
  Putrescine <=> N-Acetylputrescine. Acetyl-CoA + Putrescine <=> CoA + N-Acetylputrescine (R01154, EC 2.3.1.57). Catalysed by diamine N-acetyltransferase: TDE_0542, TDE_0808.
  3'-Phosphoadenylyl sulfate <=> Adenylyl sulfate. 3'-Phosphoadenylyl sulfate + H2O <=> Adenylyl sulfate + Orthophosphate (R00508, EC 3.1.3.7). Catalysed by bifunctional oligoribonuclease and PAP phosphatase NrnA: TDE_1479.
  Raffinose <=> Sucrose. Raffinose + H2O <=> D-Galactose + Sucrose (R01103, EC 3.2.1.22). Catalysed by alpha-galactosidase: TDE_1453.
  Melibiose <=> D-Glucose. Melibiose + H2O <=> D-Galactose + D-Glucose (R01101, EC 3.2.1.22). Catalysed by alpha-galactosidase: TDE_1453.
  D-Gal alpha 1->6D-Gal alpha 1->6D-Glucose <=> D-Galactose. D-Gal alpha 1->6D-Gal alpha 1->6D-Glucose + H2O <=> D-Galactose + Melibiose (R05549, EC 3.2.1.22). Catalysed by alpha-galactosidase: TDE_1453.
  Raffinose <=> Stachyose. Stachyose + H2O <=> Raffinose + D-Galactose (R03634, EC 3.2.1.22). Catalysed by alpha-galactosidase: TDE_1453.
  sn-Glycerol 3-phosphate <=> Glycerone phosphate. sn-Glycerol 3-phosphate + NAD+ <=> Glycerone phosphate + NADH + H+ (R00842, EC 1.1.1.94). Catalysed by glycerol-3-phosphate dehydrogenase (NAD(P)+): TDE_2090.
  sn-Glycerol 3-phosphate <=> Glycerone phosphate. sn-Glycerol 3-phosphate + NADP+ <=> Glycerone phosphate + NADPH + H+ (R00844, EC 1.1.1.94). Catalysed by glycerol-3-phosphate dehydrogenase (NAD(P)+): TDE_2090.
  sn-Glycerol 3-phosphate <=> Glycerol. ATP + Glycerol <=> ADP + sn-Glycerol 3-phosphate (R00847, EC 2.7.1.30). Catalysed by glycerol kinase: glpK (TDE_1916).
  sn-Glycerol 3-phosphate <=> Glycerone phosphate. sn-Glycerol 3-phosphate + FAD <=> Glycerone phosphate + FADH2 (R00848, EC 1.1.5.3). Catalysed by glycerol-3-phosphate dehydrogenase: TDE_0134, TDE_2643.
  Acylglycerone phosphate <=> O-Alkylglycerone phosphate. Acylglycerone phosphate + Long-chain alcohol <=> O-Alkylglycerone phosphate + Long-chain acid anion (R04311, EC 2.5.1.26). Catalysed by alkyldihydroxyacetonephosphate synthase: TDE_0138.
  1,2-Diacyl-sn-glycerol <=> 1,2-Diacyl-3-alpha-D-glucosyl-sn-glycerol. UDP-glucose + 1,2-Diacyl-sn-glycerol <=> UDP + 1,2-Diacyl-3-alpha-D-glucosyl-sn-glycerol (R10850, EC 2.4.1.337). Catalysed by 1,2-diacylglycerol 3-alpha-glucosyltransferase: TDE_2034.
  Lactosylceramide <=> Globotriaosylceramide. H2O + Globotriaosylceramide <=> D-Galactose + Lactosylceramide (R05961, EC 3.2.1.22). Catalysed by alpha-galactosidase: TDE_1453.
  CDP-diacylglycerol <=> Phosphatidylglycerophosphate. CDP-diacylglycerol + sn-Glycerol 3-phosphate <=> CMP + Phosphatidylglycerophosphate (R01801, EC 2.7.8.5). Catalysed by CDP-diacylglycerol---glycerol-3-phosphate 3-phosphatidyltransferase: TDE_1366, pgsA (TDE_2572), TDE_2669.
  D-Glucose 6-phosphate <=> D-Glucose. ATP + D-Glucose <=> ADP + D-Glucose 6-phosphate (R00299, EC 2.7.1.1). Catalysed by hexokinase: TDE_2469.
  D-Glucose 6-phosphate <=> D-Fructose 6-phosphate (R00771, EC 5.3.1.9). Catalysed by glucose-6-phosphate isomerase: pgi.
  Cys-Gly <=> Glycine + L-Cysteine. Cys-Gly + H2O <=> L-Cysteine + Glycine (R00899, EC 3.4.11.1, 3.4.13.-). Catalysed by leucyl aminopeptidase: TDE_0300; dipeptidase D: TDE_2228.
  R-S-Cysteinylglycine <=> S-Substituted L-cysteine. R-S-Cysteinylglycine + H2O <=> S-Substituted L-cysteine + Glycine (R04951, EC 3.4.11.1, 3.4.13.-). Catalysed by leucyl aminopeptidase: TDE_0300; dipeptidase D: TDE_2228.
  Glutathione disulfide <=> Glutathione. Hydrogen peroxide + 2 Glutathione <=> Glutathione disulfide + 2 H2O (R00274, EC 1.11.1.9). Catalysed by glutathione peroxidase: TDE_1729.
  Peptide <=> L-Proline. Peptide + H2O <=> L-Proline + Peptide (R00135, EC 3.4.11.5). Catalysed by proline iminopeptidase: pip (TDE_2776).
  ITP <=> IMP. ITP + H2O <=> IMP + Diphosphate (R00720, EC 3.6.1.66). Catalysed by XTP/dITP diphosphohydrolase: TDE_0267, TDE_2271.
  D-Sorbitol <=> D-Fructose. D-Sorbitol + NAD+ <=> D-Fructose + NADH + H+ (R00875, EC 1.1.1.14). Catalysed by L-iditol 2-dehydrogenase: TDE_0075.
  Cob(I)alamin <=> Cobamide coenzyme. ATP + Cob(I)alamin <=> Triphosphate + Cobamide coenzyme (R01492, EC 2.5.1.17). Catalysed by cob(I)alamin adenosyltransferase: cobO.
  (R)-S-Lactoylglutathione <=> (R)-Lactate. (R)-S-Lactoylglutathione + H2O <=> Glutathione + (R)-Lactate (R01736, EC 3.1.2.6). Catalysed by hydroxyacylglutathione hydrolase: TDE_2403.
  D-Glucosamine <=> D-Glucosamine 6-phosphate. ATP + D-Glucosamine <=> ADP + D-Glucosamine 6-phosphate (R01961, EC 2.7.1.1). Catalysed by hexokinase: TDE_2469.
  Imidazole-4-acetaldehyde <=> Imidazole-4-acetate. Imidazole-4-acetaldehyde + NAD+ + H2O <=> Imidazole-4-acetate + NADH + H+ (R04065, EC 1.2.1.3). Catalysed by aldehyde dehydrogenase (NAD+): TDE_2512.
  5alpha-Pregnane-3,20-dione <=> Progesterone. 5alpha-Pregnane-3,20-dione + NADP+ <=> Progesterone + NADPH + H+ (R02208, EC 1.3.1.22). Catalysed by 3-oxo-5-alpha-steroid 4-dehydrogenase 1: TDE_2697.
  Nicotinamide-beta-riboside <=> Nicotinamide. Nicotinamide-beta-riboside + Orthophosphate <=> Nicotinamide + alpha-D-Ribose 1-phosphate (R02294, EC 2.4.2.1). Catalysed by purine-nucleoside phosphorylase: deoD.
  Nicotinamide D-ribonucleotide <=> NAD+. ATP + Nicotinamide D-ribonucleotide <=> Diphosphate + NAD+ (R00137, EC 2.7.7.18). Catalysed by nicotinate-nucleotide adenylyltransferase: nadD.
  Nicotinamide D-ribonucleotide <=> Nicotinate D-ribonucleotide. Nicotinamide D-ribonucleotide + H2O <=> Nicotinate D-ribonucleotide + Ammonia (R02322, EC 3.5.1.42). Catalysed by nicotinamide-nucleotide amidase: cinA (TDE_1706).
  Deoxycytidine <=> Deoxyuridine. Deoxycytidine + H2O <=> Deoxyuridine + Ammonia (R02485, EC 3.5.4.5). Catalysed by cytidine deaminase: cdd.
  Deoxyuridine <=> Uracil. Deoxyuridine + Orthophosphate <=> Uracil + 2-Deoxy-D-ribose 1-phosphate (R02484, EC 2.4.2.2, 2.4.2.1). Catalysed by pyrimidine-nucleoside phosphorylase: pdp; purine-nucleoside phosphorylase: deoD.
  (R)-S-Lactoylglutathione <=> Methylglyoxal. (R)-S-Lactoylglutathione <=> Glutathione + Methylglyoxal (R02530, EC 4.4.1.5). Catalysed by lactoylglutathione lyase: TDE_1367, TDE_1716.
  beta-D-Fructose 6-phosphate <=> alpha-D-Glucose 6-phosphate. alpha-D-Glucose 6-phosphate <=> beta-D-Fructose 6-phosphate (R02740, EC 5.3.1.9). Catalysed by glucose-6-phosphate isomerase: pgi.
  2-Deoxy-D-ribose 5-phosphate <=> D-Glyceraldehyde 3-phosphate. 2-Deoxy-D-ribose 5-phosphate <=> D-Glyceraldehyde 3-phosphate + Acetaldehyde (R01066, EC 4.1.2.4). Catalysed by deoxyribose-phosphate aldolase: deoC (TDE_0448).
  3-Oxoacyl-[acyl-carrier protein] <=> (3R)-3-Hydroxyacyl-[acyl-carrier protein]. (3R)-3-Hydroxyacyl-[acyl-carrier protein] + NADP+ <=> 3-Oxoacyl-[acyl-carrier protein] + NADPH + H+ (R02767, EC 1.1.1.100). Catalysed by 3-oxoacyl-[acyl-carrier protein] reductase: fabG.
  (3R)-3-Hydroxyacyl-[acyl-carrier protein] <=> trans-2,3-Dehydroacyl-[acyl-carrier protein]. (3R)-3-Hydroxyacyl-[acyl-carrier protein] <=> trans-2,3-Dehydroacyl-[acyl-carrier protein] + H2O (R10208, EC 4.2.1.59). Catalysed by 3-hydroxyacyl-[acyl-carrier-protein] dehydratase: TDE_0823.
  UDP-N-acetylmuramoyl-L-alanine <=> UDP-N-acetylmuramoyl-L-alanyl-D-glutamate. ATP + UDP-N-acetylmuramoyl-L-alanine + D-Glutamate <=> ADP + Orthophosphate + UDP-N-acetylmuramoyl-L-alanyl-D-glutamate (R02783, EC 6.3.2.9). Catalysed by UDP-N-acetylmuramoylalanine--D-glutamate ligase: murD (TDE_0370).
  UDP-N-acetylmuramoyl-L-alanyl-gamma-D-glutamyl-L-lysine <=> UDPMurNAc(oyl-L-Ala-D-gamma-Glu-L-Lys-D-Ala-D-Ala). ATP + UDP-N-acetylmuramoyl-L-alanyl-gamma-D-glutamyl-L-lysine + D-Alanyl-D-alanine <=> ADP + Orthophosphate + UDPMurNAc(oyl-L-Ala-D-gamma-Glu-L-Lys-D-Ala-D-Ala) (R04573, EC 6.3.2.10). Catalysed by UDP-N-acetylmuramoyl-tripeptide--D-alanyl-D-alanine ligase: murF.
  UDPMurNAc(oyl-L-Ala-D-gamma-Glu-L-Lys-D-Ala-D-Ala) <=> MurAc(oyl-L-Ala-D-gamma-Glu-L-Lys-D-Ala-D-Ala)-diphospho-undecaprenol. UDPMurNAc(oyl-L-Ala-D-gamma-Glu-L-Lys-D-Ala-D-Ala) + di-trans,poly-cis-Undecaprenyl phosphate <=> UMP + MurAc(oyl-L-Ala-D-gamma-Glu-L-Lys-D-Ala-D-Ala)-diphospho-undecaprenol (R05629, EC 2.7.8.13). Catalysed by phospho-N-acetylmuramoyl-pentapeptide-transferase: mraY.
  MurAc(oyl-L-Ala-D-gamma-Glu-L-Lys-D-Ala-D-Ala)-diphospho-undecaprenol <=> Undecaprenyl-diphospho-N-acetylmuramoyl-(N-acetylglucosamine)-L-alanyl-gamma-D-glutamyl-L-lysyl-D-alanyl-D-alanine. MurAc(oyl-L-Ala-D-gamma-Glu-L-Lys-D-Ala-D-Ala)-diphospho-undecaprenol + UDP-N-acetyl-alpha-D-glucosamine <=> Undecaprenyl-diphospho-N-acetylmuramoyl-(N-acetylglucosamine)-L-alanyl-gamma-D-glutamyl-L-lysyl-D-alanyl-D-alanine + UDP (R05662, EC 2.4.1.227). Catalysed by UDP-N-acetylglucosamine--N-acetylmuramyl-(pentapeptide) pyrophosphoryl-undecaprenol N-acetylglucosamine transferase: murG.
  XTP <=> Xanthosine 5'-phosphate. XTP + H2O <=> Xanthosine 5'-phosphate + Diphosphate (R02720, EC 3.6.1.66). Catalysed by XTP/dITP diphosphohydrolase: TDE_0267, TDE_2271.
  3-Mercaptolactate <=> Mercaptopyruvate. 3-Mercaptolactate + NAD+ <=> Mercaptopyruvate + NADH + H+ (R03104, EC 1.1.1.27). Catalysed by L-lactate dehydrogenase: ldh.
  UDP-N-acetylmuramoyl-L-alanine <=> UDP-N-acetylmuramate. ATP + UDP-N-acetylmuramate + L-Alanine <=> ADP + Orthophosphate + UDP-N-acetylmuramoyl-L-alanine (R03193, EC 6.3.2.8). Catalysed by UDP-N-acetylmuramate--alanine ligase: murC (TDE_1085).
  4-Trimethylammoniobutanal <=> 4-Trimethylammoniobutanoate. 4-Trimethylammoniobutanal + NAD+ + H2O <=> 4-Trimethylammoniobutanoate + NADH + H+ (R03283, EC 1.2.1.3). Catalysed by aldehyde dehydrogenase (NAD+): TDE_2512.
  2',3'-Cyclic AMP <=> 3'-AMP. 2',3'-Cyclic AMP + H2O <=> 3'-AMP (R03537, EC 3.1.4.16). Catalysed by 2',3'-cyclic-nucleotide 2'-phosphodiesterase / 3'-nucleotidase: TDE_0870; 2',3'-cyclic-nucleotide 2'-phosphodiesterase: TDE_0965.
  3'-AMP <=> Adenosine. 3'-AMP + H2O <=> Adenosine + Orthophosphate (R01562, EC 3.1.3.6). Catalysed by 2',3'-cyclic-nucleotide 2'-phosphodiesterase / 3'-nucleotidase: TDE_0870.
  2',3'-Cyclic UMP <=> 3'-UMP. 2',3'-Cyclic UMP + H2O <=> 3'-UMP (R03538, EC 3.1.4.16). Catalysed by 2',3'-cyclic-nucleotide 2'-phosphodiesterase / 3'-nucleotidase: TDE_0870; 2',3'-cyclic-nucleotide 2'-phosphodiesterase: TDE_0965.
  3'-UMP <=> Uridine. 3'-UMP + H2O <=> Uridine + Orthophosphate (R01877, EC 3.1.3.6). Catalysed by 2',3'-cyclic-nucleotide 2'-phosphodiesterase / 3'-nucleotidase: TDE_0870.
  Butanal <=> 1-Butanol. Butanal + NADH + H+ <=> 1-Butanol + NAD+ (R03544, EC 1.1.1.-). Catalysed by butanol dehydrogenase: TDE_1915.
  Butanal <=> 1-Butanol. Butanal + NADPH + H+ <=> 1-Butanol + NADP+ (R03545, EC 1.1.1.-). Catalysed by butanol dehydrogenase: TDE_1915.
  Carbamate <=> Carbamoyl phosphate. ATP + Carbamate <=> ADP + Carbamoyl phosphate (R01395, EC 2.7.2.2). Catalysed by carbamate kinase: arcC.
  D-Allose 6-phosphate <=> D-Allulose 6-phosphate (R09030, EC 5.3.1.6). Catalysed by ribose 5-phosphate isomerase B: rpiB.
  L-Selenocysteine <=> L-Alanine + Hydrogen selenide. L-Selenocysteine + Reduced acceptor <=> Hydrogen selenide + L-Alanine + Acceptor (R03599, EC 4.4.1.16). Catalysed by cysteine desulfurase / selenocysteine lyase: TDE_2052.
  Hydrogen selenide <=> Selenophosphoric acid. ATP + Hydrogen selenide + H2O <=> AMP + Selenophosphoric acid + Orthophosphate (R03595, EC 2.7.9.3). Catalysed by selenide, water dikinase: selD (TDE_2461).
  Selenophosphoric acid <=> L-Selenocysteinyl-tRNA(Sec). L-Seryl-tRNA(Sec) + Selenophosphoric acid <=> L-Selenocysteinyl-tRNA(Sec) + Orthophosphate (R08219, EC 2.9.1.1). Catalysed by L-seryl-tRNA(Ser) seleniumtransferase: selA (TDE_2477).
  Glutaminyl-tRNA <=> L-Glutamyl-tRNA(Gln). Glutaminyl-tRNA + L-Glutamate + Orthophosphate + ADP <=> L-Glutamyl-tRNA(Gln) + L-Glutamine + ATP + H2O (R03905, EC 6.3.5.7). Catalysed by aspartyl-tRNA(Asn)/glutamyl-tRNA(Gln) amidotransferase subunit A: gatA (TDE_0576); aspartyl-tRNA(Asn)/glutamyl-tRNA(Gln) amidotransferase subunit B: gatB (TDE_0575); aspartyl-tRNA(Asn)/glutamyl-tRNA(Gln) amidotransferase subunit C: gatC (TDE_0577).
  2',3'-Cyclic CMP <=> 3'-CMP. 2',3'-Cyclic CMP + H2O <=> 3'-CMP (R03929, EC 3.1.4.16). Catalysed by 2',3'-cyclic-nucleotide 2'-phosphodiesterase / 3'-nucleotidase: TDE_0870; 2',3'-cyclic-nucleotide 2'-phosphodiesterase: TDE_0965.
  3'-CMP <=> Cytidine. 3'-CMP + H2O <=> Cytidine + Orthophosphate (R02370, EC 3.1.3.6). Catalysed by 2',3'-cyclic-nucleotide 2'-phosphodiesterase / 3'-nucleotidase: TDE_0870.
  2-Aminoethylphosphonate <=> Phosphonoacetaldehyde. 2-Aminoethylphosphonate + Pyruvate <=> Phosphonoacetaldehyde + L-Alanine (R04152, EC 2.6.1.37). Catalysed by 2-aminoethylphosphonate-pyruvate transaminase: TDE_1415.
  alpha-D-Galactosyl-(1->4)-beta-D-galactosyl-(1->4)-beta-D-glucosyl-(1<->1)-ceramide <=> Lactosylceramide. alpha-D-Galactosyl-(1->4)-beta-D-galactosyl-(1->4)-beta-D-glucosyl-(1<->1)-ceramide + H2O <=> D-Galactose + Lactosylceramide (R03618, EC 3.2.1.22). Catalysed by alpha-galactosidase: TDE_1453.
  GM3 <=> Lactosylceramide. Lactosylceramide + N-Acetylneuraminate <=> GM3 + H2O (R03491, EC 3.2.1.18). Catalysed by sialidase-1: TDE_0471.
  Phenylpropanoate <=> trans-Cinnamate. Phenylpropanoate + NAD+ <=> trans-Cinnamate + NADH + H+ (R02252, EC 1.3.1.31). Catalysed by 2-enoate reductase: TDE_2205.
  5-Hydroxyindoleacetaldehyde <=> 5-Hydroxyindoleacetate. 5-Hydroxyindoleacetaldehyde + NAD+ + H2O <=> 5-Hydroxyindoleacetate + H+ + NADH (R04903, EC 1.2.1.3). Catalysed by aldehyde dehydrogenase (NAD+): TDE_2512.
  L-Selenocystathionine <=> Selenohomocysteine. L-Selenocystathionine + H2O <=> Selenohomocysteine + Ammonia + Pyruvate (R04941, EC 4.4.1.13). Catalysed by cysteine-S-conjugate beta-lyase: TDE_1669, TDE_2410.
  L-Selenomethionine <=> Methaneselenol. L-Selenomethionine + H2O <=> Methaneselenol + Ammonia + 2-Oxobutanoate (R04770, EC 4.4.1.11). Catalysed by methionine-gamma-lyase: megL.
  L-Selenomethionine <=> Selenomethionyl-tRNA(Met). ATP + L-Selenomethionine + tRNA(Met) <=> AMP + Diphosphate + Selenomethionyl-tRNA(Met) (R04773, EC 6.1.1.10). Catalysed by methionyl-tRNA synthetase: metG (TDE_1063).
  2',3'-Cyclic GMP <=> Guanosine 3'-phosphate. 2',3'-Cyclic GMP + H2O <=> Guanosine 3'-phosphate (R05135, EC 3.1.4.16). Catalysed by 2',3'-cyclic-nucleotide 2'-phosphodiesterase / 3'-nucleotidase: TDE_0870; 2',3'-cyclic-nucleotide 2'-phosphodiesterase: TDE_0965.
  Guanosine 3'-phosphate <=> Guanosine. Guanosine 3'-phosphate + H2O <=> Guanosine + Orthophosphate (R02148, EC 3.1.3.6). Catalysed by 2',3'-cyclic-nucleotide 2'-phosphodiesterase / 3'-nucleotidase: TDE_0870.
  trans-3-Chloroacrylic acid <=> trans-3-Chloroallyl aldehyde. trans-3-Chloroallyl aldehyde + H2O <=> trans-3-Chloroacrylic acid + 2 H+ (R05237, EC 1.2.1.3). Catalysed by aldehyde dehydrogenase (NAD+): TDE_2512.
  cis-3-Chloroacrylic acid <=> cis-3-Chloroallyl aldehyde. cis-3-Chloroallyl aldehyde + H2O <=> cis-3-Chloroacrylic acid + 2 H+ (R05238, EC 1.2.1.3). Catalysed by aldehyde dehydrogenase (NAD+): TDE_2512.
  Chloroacetic acid <=> Chloroacetaldehyde. Chloroacetaldehyde + NAD+ + H2O <=> Chloroacetic acid + NADH + H+ (R05286, EC 1.2.1.3). Catalysed by aldehyde dehydrogenase (NAD+): TDE_2512.
  Cobalt-precorrin 3 <=> Cobalt-precorrin 4. Cobalt-precorrin 3 + S-Adenosyl-L-methionine <=> Cobalt-precorrin 4 + S-Adenosyl-L-homocysteine (R05809, EC 2.1.1.131). Catalysed by precorrin-3B C17-methyltransferase / cobalt-factor III methyltransferase: cobJ.
  L-Allothreonine <=> Glycine. L-Allothreonine <=> Glycine + Acetaldehyde (R06171, EC 4.1.2.48). Catalysed by threonine aldolase: ltaE.
  (R)-Lipoate <=> Lipoyl-AMP. ATP + (R)-Lipoate <=> Diphosphate + Lipoyl-AMP (R07770, EC 6.3.1.20). Catalysed by lipoate---protein ligase: TDE_1551, TDE_2647.
  Linamarin <=> Acetone cyanohydrin. Linamarin + H2O <=> Acetone cyanohydrin + beta-D-Glucose (R10040, EC 3.2.1.21). Catalysed by beta-glucosidase: TDE_1882.
  (R)-Lipoate <=> Enzyme N6-(lipoyl)lysine. ATP + (R)-Lipoate + [Lipoyl-carrier protein]-L-lysine <=> Protein N6-(lipoyl)lysine + AMP + Diphosphate (R11143, EC 6.3.1.20). Catalysed by lipoate---protein ligase: TDE_1551, TDE_2647.
  Isomaltose <=> D-Glucose. Isomaltose + H2O <=> alpha-D-Glucose + D-Glucose (R01718, EC 3.2.1.10). Catalysed by oligo-1,6-glucosidase: TDE_0107.
  (R)-Lipoate <=> Lipoylprotein. ATP + (R)-Lipoate + Glycine cleavage system H <=> Lipoylprotein + AMP + Diphosphate (R12433, EC 6.3.1.20). Catalysed by lipoate---protein ligase: TDE_1551, TDE_2647.
  Dihydrolipoate <=> Dihydrolipoyl-AMP. ATP + Dihydrolipoate <=> Dihydrolipoyl-AMP + Diphosphate (R12434). Catalysed by lipoate---protein ligase: TDE_1551, TDE_2647.
  Daidzin <=> Daidzein. Daidzin + H2O <=> Daidzein + beta-D-Glucose (R13051, EC 3.2.1.21). Catalysed by beta-glucosidase: TDE_1882.
  Acyl-[acyl-carrier protein] + Malonyl-[acyl-carrier protein] <=> 3-Oxoacyl-[acyl-carrier protein] + CO2 + Acyl-carrier protein (R02768, EC 2.3.1.179). Catalysed by 3-oxoacyl-[acyl-carrier-protein] synthase II: fabF.

[Other genes on the map]
  atpA (TDE_1683): V-type ATPase, A subunit [K02117; EC 7.1.2.2, 7.2.2.1]
  atpB (TDE_1682): V-type ATPase, B subunit [K02118]
  atpD (TDE_1681): V-type ATPase, D subunit [K02120]
  atpE (TDE_1381): V-type ATPase, E subunit [K02121]
  atpK (TDE_1679): V-type ATPase, K subunit [K02124]
  nagB (TDE_0337): glucosamine-6-phosphate isomerase [K02564; EC 3.5.99.6]
  TDE_1314: penicillin-binding protein [K03587; EC 3.4.16.4]
  TDE_1741: penicillin-binding protein [K05366; EC 2.4.99.28, 3.4.16.4]
  TDE_2143: penicillin-binding protein [K05367; EC 2.4.99.28]
  TDE_1352: penicillin-binding protein [K05515; EC 3.4.16.4]
  TDE_0979: penicillin binding protein [K07258; EC 3.4.16.4]
  TDE_0633: D-alanyl-D-alanine carboxypeptidase, putative [K07260; EC 3.4.17.14]
  TDE_2095: beta-lactamase, putative [K21469; EC 3.4.16.4]

[Modules complete in this genome]
  Shikimate pathway, phosphoenolpyruvate + erythrose-4P => chorismate (M00022)
  beta-Oxidation, acyl-CoA synthesis (M00086)
  C1-unit interconversion, prokaryotes (M00140)
  Histidine degradation, histidine => N-formiminoglutamate => glutamate (M00045)
  Glycolysis, core module involving three-carbon compounds (M00002)
  PRPP biosynthesis, ribose-5P => PRPP (M00005)
  Glycolysis (Embden-Meyerhof pathway), glucose => pyruvate (M00001)
  Cobalamin biosynthesis, cobyrinate a,c-diamide => cobalamin (M00122)
  Glycine cleavage system (M00621)
  Phosphate acetyltransferase-acetate kinase pathway, acetyl-CoA => acetate (M00579)
  Fatty acid biosynthesis, initiation (M00082)
  Fatty acid biosynthesis, elongation (M00083)
  Pyruvate oxidation, pyruvate => acetyl-CoA (M00307)
  Glycogen biosynthesis, glucose-1P => glycogen/starch (M00854)

[Related pathways]
  Glycolysis / Gluconeogenesis; Citrate cycle (TCA cycle); Pentose phosphate pathway; Pentose and glucuronate interconversions; Fructose and mannose metabolism; Galactose metabolism; Fatty acid biosynthesis; Fatty acid degradation; Mycolic acid biosynthesis; Oxidative phosphorylation; Arginine biosynthesis; Purine metabolism; Pyrimidine metabolism; Alanine, aspartate and glutamate metabolism; Glycine, serine and threonine metabolism; Cysteine and methionine metabolism; Valine, leucine and isoleucine degradation; Lysine biosynthesis; Lysine degradation; Arginine and proline metabolism; Histidine metabolism; Tryptophan metabolism; Phenylalanine, tyrosine and tryptophan biosynthesis; Taurine and hypotaurine metabolism; Phosphonate and phosphinate metabolism; Selenocompound metabolism; Cyanoamino acid metabolism; D-Amino acid metabolism; Glutathione metabolism; Starch and sucrose metabolism; Other glycan degradation; Amino sugar and nucleotide sugar metabolism; Streptomycin biosynthesis; Polyketide sugar unit biosynthesis; Acarbose and validamycin biosynthesis; O-Antigen nucleotide sugar biosynthesis; O-Antigen repeat unit biosynthesis; Exopolysaccharide biosynthesis; Peptidoglycan biosynthesis; Teichoic acid biosynthesis; Glycerolipid metabolism; Glycerophospholipid metabolism; Sphingolipid metabolism; Pyruvate metabolism; Chloroalkane and chloroalkene degradation; Glyoxylate and dicarboxylate metabolism; Propanoate metabolism; Butanoate metabolism; C5-Branched dibasic acid metabolism; One carbon pool by folate; Methane metabolism; Carbon fixation by Calvin cycle; Other carbon fixation pathways; Thiamine metabolism; Riboflavin metabolism; Vitamin B6 metabolism; Nicotinate and nicotinamide metabolism; Pantothenate and CoA biosynthesis; Biotin metabolism; Lipoic acid metabolism; Folate biosynthesis; Porphyrin metabolism; Terpenoid backbone biosynthesis; Nitrogen metabolism; Degradation of flavonoids; Biosynthesis of various antibiotics; Biosynthesis of various plant secondary metabolites
